ethylene glycol biosynthesis (engineered) in an organism or community that the file does not name
Subsystem of BU (cumbof/muODE), a genome-scale metabolic model of an organism or community that the file does not name. It holds 5 reactions and 3 genes.

1. Ethanol:NADP+ oxidoreductase (rxn00536_c0), EC 1.1.1.2
   NADP + Ethanol ⇌ H+ + NADPH + Acetaldehyde  (cytosol)
   Genes: CP102263_1_2161 or CP102263_1_427 or CP102263_1_448
   KEGG R00746; MetaNetX MNXR95726

2. Glycerol:NADP+ oxidoreductase (rxn00765_c0), EC 1.1.1.21
   NADP + Glycerol ⇌ H+ + NADPH + D-Glyceraldehyde  (cytosol)
   Genes: CP102263_1_2161 or CP102263_1_427 or CP102263_1_448
   KEGG R01041; MetaNetX MNXR95711

3. (R)-Mevalonate:NADP+ oxidoreductase (rxn01609_c0), EC 1.1.1.2
   NADPH + Mevaldate → NADP + Mevalonic acid  (cytosol)
   Genes: CP102263_1_2161 or CP102263_1_427 or CP102263_1_448
   KEGG R02247; MetaNetX MNXR107404

4. indole-3-ethanol:NADP+ oxidoreductase (rxn01939_c0), EC 1.1.1.2
   NADP + Tryptophol ⇌ H+ + NADPH + Indoleacetaldehyde  (cytosol)
   Genes: CP102263_1_2161 or CP102263_1_427 or CP102263_1_448
   KEGG R02680; MetaNetX MNXR107662

5. 6-Hydroxyhexanoate:NADP+ oxidoreductase (rxn03546_c0), EC 1.1.1.2
   NADP + 6-Hydroxyhexanoate ⇌ H+ + NADPH + 6-Oxohexanoate  (cytosol)
   Genes: CP102263_1_2161 or CP102263_1_427 or CP102263_1_448
   KEGG R05231; MetaNetX MNXR109407

Genes: CP102263_1_2161, CP102263_1_427, CP102263_1_448